Lactobacillus delbrueckii subsp. lactis strain CNRZ226 (Tjmoutinho/Lactobacillus): Pentose phosphate pathway
Organism: Lactobacillus delbrueckii subsp. lactis
12 reactions and 11 genes.
The model file names no subsystems; reactions are grouped by the subsystem or pathway that their identifiers have in BiGG, VMH, KEGG or MetaCyc, so a group may be only a fragment of its pathway.

1. ATP:D-ribose 5-phosphotransferase (rxn00772_c), EC 2.7.1.15
   ATP + D-Ribose ⇌ ADP + H+ + ribose-5-phosphate  (cytosol)
   Genes: 29397_._11_._peg_._256

2. ATP:D-ribose-5-phosphate diphosphotransferase (rxn00770_c), EC 2.7.6.1
   ATP + ribose-5-phosphate ⇌ AMP + H+ + PRPP  (cytosol)
   Genes: 29397_._11_._peg_._422 or 29397_._11_._peg_._589

3. D-Ribose 1,5-phosphomutase (rxn00778_c), EC 5.4.2.2, 5.4.2.7
   Ribose 1-phosphate ⇌ ribose-5-phosphate  (cytosol)
   Genes: 29397_._11_._peg_._570

4. ATP:(R)-glycerate 2-phosphotransferase (rxn08647_c), EC 2.7.1.-, 2.7.1.165, 2.7.1.31
   ATP + Glycerate ⇌ ADP + H+ + 2-Phospho-D-glycerate  (cytosol)
   Genes: 29397_._11_._peg_._1854

5. Deoxyribokinase (rxn01987_c), EC 2.7.1.15
   ADP + H+ + deoxyribose-5-phosphate ⇌ ATP + Thyminose  (cytosol)
   Genes: 29397_._11_._peg_._256

6. beta-D-Glucose-6-phosphate:NADP+ 1-oxoreductase (rxn01975_c), EC 1.1.1.49
   NADP + beta-D-Glucose 6-phosphate ⇌ NADPH + H+ + 6-phospho-D-glucono-1-5-lactone  (cytosol)
   Genes: 29397_._11_._peg_._1711

7. 6-Phospho-D-glucono-1,5-lactone lactonohydrolase (rxn01476_c), EC 3.1.1.31
   H2O + 6-phospho-D-glucono-1-5-lactone → H+ + 6-Phospho-D-gluconate  (cytosol)
   Genes: 29397_._11_._peg_._203

8. 6-Phospho-D-gluconate:NADP+ 2-oxidoreductase (decarboxylating) (rxn01115_c), EC 1.1.1.351, 1.1.1.44
   NADP + 6-Phospho-D-gluconate → NADPH + CO2 + D-Ribulose5-phosphate  (cytosol)
   Genes: 29397_._11_._peg_._1890

9. D-Ribulose-5-phosphate 3-epimerase (rxn01116_c), EC 5.1.3.1
   D-Ribulose5-phosphate ⇌ D-Xylulose5-phosphate  (cytosol)
   Genes: 29397_._11_._peg_._255 or 29397_._11_._peg_._1510

10. D-Xylulose 5-phosphate D-glyceraldehyde-3-phosphate-lyase (adding phosphate; acetyl-phosphate-forming) (rxn01187_c), EC 4.1.2.22, 4.1.2.9
   Phosphate + D-Xylulose5-phosphate → H2O + Glyceraldehyde3-phosphate + Acetylphosphate  (cytosol)
   Genes: 29397_._11_._peg_._251

11. Sedoheptulose-7-phosphate:D-glyceraldehyde-3-phosphate glycolaldehyde transferase (rxn01200_c), EC 2.2.1.1
   Glyceraldehyde3-phosphate + Sedoheptulose7-phosphate → ribose-5-phosphate + D-Xylulose5-phosphate  (cytosol)

12. D-ribose-5-phosphate aldose-ketose-isomerase (rxn00777_c), EC 5.3.1.6
   D-Ribulose5-phosphate → ribose-5-phosphate  (cytosol)